# Metabolic pathways - Crotalus tigris (Tiger rattlesnake) (part 7 of 14)
KEGG pathway ctig01100
Organism: Crotalus tigris (Tiger rattlesnake) (Eukaryotes > Animals > Reptiles > Squamata)
Projected from a reference pathway through KEGG orthologs, so not all of it need apply to this organism.

[Further reactions]
* 5-Dehydroavenasterol <=> Isofucosterol (R07487, EC 1.3.1.21). Catalysed by 7-dehydrocholesterol reductase: 120316163, 120316165.
* Isofucosterol <=> beta-Sitosterol. Isofucosterol + NADPH + H+ <=> beta-Sitosterol + NADP+ (R07488, EC 1.3.1.-). Catalysed by Delta24-sterol reductase: DHCR24.
* Episterol <=> 5-Dehydroepisterol. Episterol + 2 Ferrocytochrome b5 + Oxygen + 2 H+ <=> 5-Dehydroepisterol + 2 Ferricytochrome b5 + 2 H2O (R07491, EC 1.14.19.20). Catalysed by Delta7-sterol 5-desaturase: SC5D.
* 5-Dehydroepisterol <=> 24-Methylenecholesterol (R07492, EC 1.3.1.21). Catalysed by 7-dehydrocholesterol reductase: 120316163, 120316165.
* 24-Methylenecholesterol <=> Campesterol. 24-Methylenecholesterol + NADPH + H+ <=> Campesterol + NADP+ (R07493, EC 1.3.1.-). Catalysed by Delta24-sterol reductase: DHCR24.
* (3S)-Citramalyl-CoA <=> Acetyl-CoA + Pyruvate (R00237, EC 4.1.3.25). Catalysed by (S)-citramalyl-CoA lyase: CLYBL (120305620).
* OPC8-CoA <=> trans-2-Enoyl-OPC8-CoA. OPC8-CoA + FAD <=> trans-2-Enoyl-OPC8-CoA + FADH2 (R07888, EC 1.3.3.6). Catalysed by acyl-CoA oxidase: ACOX1, ACOX3.
* 3-Oxo-OPC8-CoA <=> OPC6-CoA. OPC6-CoA + Acetyl-CoA <=> CoA + 3-Oxo-OPC8-CoA (R07891, EC 2.3.1.16). Catalysed by acetyl-CoA acyltransferase 1: ACAA1.
* OPC6-CoA <=> trans-2-Enoyl-OPC6-CoA. OPC6-CoA + FAD <=> trans-2-Enoyl-OPC6-CoA + FADH2 (R07892, EC 1.3.3.6). Catalysed by acyl-CoA oxidase: ACOX1, ACOX3.
* 3-Oxo-OPC6-CoA <=> OPC4-CoA. OPC4-CoA + Acetyl-CoA <=> CoA + 3-Oxo-OPC6-CoA (R07895, EC 2.3.1.16). Catalysed by acetyl-CoA acyltransferase 1: ACAA1.
* OPC4-CoA <=> trans-2-Enoyl-OPC4-CoA. OPC4-CoA + FAD <=> trans-2-Enoyl-OPC4-CoA + FADH2 (R07896, EC 1.3.3.6). Catalysed by acyl-CoA oxidase: ACOX1, ACOX3.
* 3-Oxo-OPC4-CoA <=> (+)-7-Isojasmonic acid CoA. (+)-7-Isojasmonic acid CoA + Acetyl-CoA <=> CoA + 3-Oxo-OPC4-CoA (R07899, EC 2.3.1.16). Catalysed by acetyl-CoA acyltransferase 1: ACAA1.
* Pyruvate <=> Oxaloacetate. ATP + Pyruvate + HCO3- <=> ADP + Orthophosphate + Oxaloacetate (R00344, EC 6.4.1.1). Catalysed by pyruvate carboxylase: PC (120296935).
* Citrate <=> Acetyl-CoA. ATP + Citrate + CoA <=> ADP + Orthophosphate + Acetyl-CoA + Oxaloacetate (R00352, EC 2.3.3.8). Catalysed by ATP citrate (pro-S)-lyase: 120298003, ACLY (120315098).
* (2S)-Ethylmalonyl-CoA <=> (2R)-Ethylmalonyl-CoA (R09979, EC 5.1.99.1). Catalysed by methylmalonyl-CoA/ethylmalonyl-CoA epimerase: MCEE.
* 2-Oxoglutarate <=> L-Glutamate. L-Glutamate + NADP+ + H2O <=> 2-Oxoglutarate + Ammonia + NADPH + H+ (R00248, EC 1.4.1.3). Catalysed by glutamate dehydrogenase (NAD(P)+): GLUD1 (120307993), 120314060.
* D-Erythrose 4-phosphate + Glycerone phosphate <=> Sedoheptulose 1,7-bisphosphate. Sedoheptulose 1,7-bisphosphate <=> Glycerone phosphate + D-Erythrose 4-phosphate (R01829, EC 4.1.2.13). Catalysed by fructose-bisphosphate aldolase, class I: ALDOB, ALDOA, ALDOC.
* Isopentenyl phosphate <=> Isopentenyl diphosphate. ATP + Isopentenyl phosphate <=> ADP + Isopentenyl diphosphate (R10093, EC 2.7.4.26). Catalysed by isopentenyl phosphate kinase: 120301787.
* 3-Methyl-2-oxobutanoic acid <=> L-Valine. L-Valine + 2-Oxoglutarate <=> 3-Methyl-2-oxobutanoic acid + L-Glutamate (R01214, EC 2.6.1.42). Catalysed by branched-chain amino acid aminotransferase: BCAT1, BCAT2.
* (S)-3-Methyl-2-oxopentanoic acid <=> L-Isoleucine. L-Isoleucine + 2-Oxoglutarate <=> (S)-3-Methyl-2-oxopentanoic acid + L-Glutamate (R02199, EC 2.6.1.42). Catalysed by branched-chain amino acid aminotransferase: BCAT1, BCAT2.
* D-Glycerate <=> 2-Phospho-D-glycerate. D-Glycerate + ATP <=> 2-Phospho-D-glycerate + ADP (R08572, EC 2.7.1.165). Catalysed by glycerate 2-kinase: GLYCTK (120307645).
* L-Glutamate <=> L-Glutamyl-tRNA(Glu). tRNA(Glu) + L-Glutamate + ATP <=> L-Glutamyl-tRNA(Glu) + Diphosphate + AMP (R05578, EC 6.1.1.17). Catalysed by glutamyl-tRNA synthetase: EARS2 (120310829); bifunctional glutamyl/prolyl-tRNA synthetase: EPRS1 (120307188).
* Malonyl-[acp] methyl ester <=> 3-Ketoglutaryl-[acp] methyl ester. Malonyl-[acp] methyl ester + Malonyl-[acyl-carrier protein] <=> 3-Ketoglutaryl-[acp] methyl ester + CO2 + Acyl-carrier protein (R10115, EC 2.3.1.179). Catalysed by 3-oxoacyl-[acyl-carrier-protein] synthase II: OXSM.
* Glutaryl-[acp] methyl ester <=> 3-Ketopimeloyl-[acp] methyl ester. Glutaryl-[acp] methyl ester + Malonyl-[acyl-carrier protein] <=> 3-Ketopimeloyl-[acp] methyl ester + CO2 + Acyl-carrier protein (R10119, EC 2.3.1.179). Catalysed by 3-oxoacyl-[acyl-carrier-protein] synthase II: OXSM.
* Uridine <=> alpha-D-Ribose 1-phosphate. Uridine + Orthophosphate <=> Uracil + alpha-D-Ribose 1-phosphate (R01876, EC 2.4.2.3). Catalysed by uridine phosphorylase: UPP2 (120299299), UPP1 (120303026).
* Riboflavin <=> FMN. ATP + Riboflavin <=> ADP + FMN (R00549, EC 2.7.1.26). Catalysed by riboflavin kinase: RFK (120316110).
* FMN <=> FAD. ATP + FMN <=> Diphosphate + FAD (R00161, EC 2.7.7.2). Catalysed by FAD synthetase: FLAD1 (120317078).
* 5-Methoxy-2-methyl-3-(all-trans-polyprenyl)benzene-1,4-diol <=> 3-Demethylubiquinol. 5-Methoxy-2-methyl-3-(all-trans-polyprenyl)benzene-1,4-diol + Reduced acceptor + Oxygen <=> 3-Demethylubiquinol + Acceptor + H2O (R12067, EC 1.14.99.60). Catalysed by 3-demethoxyubiquinol 3-hydroxylase: COQ7.
* L-Cystathionine <=> L-Homocysteine. L-Cystathionine + H2O <=> L-Homocysteine + Ammonia + Pyruvate (R01286, EC 4.4.1.13). Catalysed by kynurenine---oxoglutarate transaminase / cysteine-S-conjugate beta-lyase / glutamine---phenylpyruvate transaminase: KYAT3 (120299678), KYAT1 (120308678).
* L-Homocysteine <=> L-Methionine. 5-Methyltetrahydrofolate + L-Homocysteine <=> Tetrahydrofolate + L-Methionine (R00946, EC 2.1.1.13). Catalysed by 5-methyltetrahydrofolate--homocysteine methyltransferase: MTR (120318758).
* Cob(II)yrinate a,c diamide <=> Adenosyl cobyrinate a,c diamide. 2 ATP + 2 Cob(II)yrinate a,c diamide + [Reduced NADPH---hemoprotein reductase] <=> 2 Triphosphate + 2 Adenosyl cobyrinate a,c diamide + [Oxidized NADPH---hemoprotein reductase] (R12184, EC 2.5.1.17). Catalysed by cob(I)alamin adenosyltransferase: MMAB (120316707).
* 5-Carboxy-2-pentenoyl-CoA <=> (3S)-3-Hydroxyadipyl-CoA. 5-Carboxy-2-pentenoyl-CoA + H2O <=> (3S)-3-Hydroxyadipyl-CoA (R06942, EC 4.2.1.17). Catalysed by enoyl-CoA hydratase: ECHS1; enoyl-CoA hydratase / 3-hydroxyacyl-CoA dehydrogenase / 3,2-trans-enoyl-CoA isomerase: EHHADH; enoyl-CoA hydratase / long-chain 3-hydroxyacyl-CoA dehydrogenase: HADHA.
* (3S)-3-Hydroxyadipyl-CoA <=> 3-Oxoadipyl-CoA. (3S)-3-Hydroxyadipyl-CoA + NAD+ <=> 3-Oxoadipyl-CoA + NADH + H+ (R06941, EC 1.1.1.35). Catalysed by 3-hydroxyacyl-CoA dehydrogenase: HADH; enoyl-CoA hydratase / 3-hydroxyacyl-CoA dehydrogenase / 3,2-trans-enoyl-CoA isomerase: EHHADH.
* D-Fructose 6-phosphate <=> D-Mannose 6-phosphate. D-Mannose 6-phosphate <=> D-Fructose 6-phosphate (R00772, EC 5.3.1.8). Catalysed by mannose-6-phosphate isomerase: MPI (120305534).
* L-Galactose <=> L-Galactono-1,4-lactone. L-Galactose + NAD+ <=> L-Galactono-1,4-lactone + NADH + H+ (R07675, EC 1.1.1.122). Catalysed by D-threo-aldose 1-dehydrogenase: HSD17B14 (120304518).
* Oxaloacetate <=> L-Aspartate. L-Aspartate + 2-Oxoglutarate <=> Oxaloacetate + L-Glutamate (R00355, EC 2.6.1.1). Catalysed by aspartate aminotransferase, cytoplasmic: GOT1L1, GOT1; aspartate aminotransferase, mitochondrial: GOT2.
* Pyruvate <=> L-Alanine. L-Alanine + 2-Oxoglutarate <=> Pyruvate + L-Glutamate (R00258, EC 2.6.1.2). Catalysed by alanine transaminase: GPT (120302153), GPT2 (120312140).
* 7,8-Dihydroneopterin 3'-triphosphate <=> 6-Carboxy-5,6,7,8-tetrahydropterin. 7,8-Dihydroneopterin 3'-triphosphate + H2O <=> 6-Carboxy-5,6,7,8-tetrahydropterin + Acetaldehyde + Triphosphate (R09959, EC 4.1.2.50). Catalysed by 6-pyruvoyltetrahydropterin/6-carboxytetrahydropterin synthase: PTS, 120311255.
* Acetate <=> Acetyl-CoA. ATP + Acetate + CoA <=> AMP + Diphosphate + Acetyl-CoA (R00235, EC 6.2.1.1). Catalysed by acetyl-CoA synthetase: ACSS2 (120297021), ACSS1 (120297815), 120311786.
* L-Gulono-1,4-lactone <=> L-xylo-Hexulonolactone. L-Gulono-1,4-lactone + Oxygen <=> L-xylo-Hexulonolactone + Hydrogen peroxide (R03184, EC 1.1.3.8). Catalysed by L-gulonolactone oxidase: 120309115.
* 2-Oxo-3-hydroxy-4-phosphobutanoate <=> O-Phospho-4-hydroxy-L-threonine. O-Phospho-4-hydroxy-L-threonine + 2-Oxoglutarate <=> 2-Oxo-3-hydroxy-4-phosphobutanoate + L-Glutamate (R05085, EC 2.6.1.52). Catalysed by phosphoserine aminotransferase: PSAT1.
* Pyridoxine phosphate <=> Pyridoxal phosphate. Pyridoxine phosphate + Oxygen <=> Hydrogen peroxide + Pyridoxal phosphate (R00278, EC 1.4.3.5). Catalysed by pyridoxamine 5'-phosphate oxidase: PNPO (120303494).
* Thiamin monophosphate <=> Thiamine. Thiamin monophosphate + H2O <=> Thiamine + Orthophosphate (R02135, EC 3.1.3.1, 3.1.3.2). Catalysed by alkaline phosphatase: 120300879, ALPL; low molecular weight phosphotyrosine protein phosphatase: ACP1 (120298634).
* Thiamine <=> Thiamin diphosphate. ATP + Thiamine <=> AMP + Thiamin diphosphate (R00619, EC 2.7.6.2). Catalysed by thiamine pyrophosphokinase: TPK1 (120308259).
* L-Tryptophan <=> Tryptamine. L-Tryptophan <=> Tryptamine + CO2 (R00685, EC 4.1.1.105, 4.1.1.28). Catalysed by aromatic-L-amino-acid/L-tryptophan decarboxylase: DDC.
* 2-trans,6-trans-Farnesal <=> Farnesoic acid. 2-trans,6-trans-Farnesal + NAD+ + H2O <=> Farnesoic acid + NADH + H+ (R08146, EC 1.2.1.3). Catalysed by aldehyde dehydrogenase (NAD+): ALDH16A1, ALDH3A2, ALDH2.
* Urate <=> 5-Hydroxyisourate. Urate + Oxygen + H2O <=> 5-Hydroxyisourate + Hydrogen peroxide (R02106, EC 1.7.3.3). Catalysed by urate oxidase: 120297891.
* L-Threonine <=> 2-Oxobutanoate. L-Threonine <=> 2-Oxobutanoate + Ammonia (R00996, EC 4.3.1.19). Catalysed by threonine dehydratase: 120306832; L-serine/L-threonine ammonia-lyase: 120303252, SDSL.
* L-Cystathionine <=> L-Cysteine. L-Cystathionine + H2O <=> L-Cysteine + Ammonia + 2-Oxobutanoate (R01001, EC 4.4.1.1). Catalysed by cystathionine gamma-lyase: CTH (120301614).
* L-Tyrosine <=> Tyramine. L-Tyrosine <=> Tyramine + CO2 (R00736, EC 4.1.1.28). Catalysed by aromatic-L-amino-acid/L-tryptophan decarboxylase: DDC.
* Ammonia <=> L-Glutamine. ATP + L-Glutamate + Ammonia <=> ADP + Orthophosphate + L-Glutamine (R00253, EC 6.3.1.2). Catalysed by glutamine synthetase: 120300738, GLUL (120305373).
* (2R)-3-Sulfolactate <=> 3-Sulfopyruvate. (2R)-3-Sulfolactate + NAD+ <=> 3-Sulfopyruvate + NADH + H+ (R07136, EC 1.1.1.37). Catalysed by malate dehydrogenase: MDH1; malate dehydrogenase: MDH2.
* N-Acetylornithine <=> L-Ornithine. N-Acetylornithine + H2O <=> Acetate + L-Ornithine (R00669, EC 3.5.1.14). Catalysed by aminoacylase: ACY1 (120307654).
* L-Aspartate <=> beta-Alanine. L-Aspartate <=> beta-Alanine + CO2 (R00489, EC 4.1.1.11, 4.1.1.15). Catalysed by glutamate decarboxylase: 120313867, GAD2, GAD1; sulfinoalanine decarboxylase / aspartate 1-decarboxylase: 120302351, GADL1 (120308140).
* Acetoacetate <=> (R)-3-Hydroxybutanoate. (R)-3-Hydroxybutanoate + NAD+ <=> Acetoacetate + NADH + H+ (R01361, EC 1.1.1.30). Catalysed by 3-hydroxybutyrate dehydrogenase: 120307168, BDH1 (120307169).
* Spermine <=> 3-Aminopropanal. Spermine + Oxygen + H2O <=> Spermidine + 3-Aminopropanal + Hydrogen peroxide (R09076, EC 1.5.3.16). Catalysed by spermine oxidase: 120310213, SMOX (120319494).
* 3-Aminopropanal <=> beta-Alanine. 3-Aminopropanal + NAD+ + H2O <=> beta-Alanine + NADH + H+ (R00904, EC 1.2.1.3, 1.2.1.5). Catalysed by aldehyde dehydrogenase (NAD+): ALDH16A1, ALDH3A2, ALDH2; aldehyde dehydrogenase (NAD(P)+): 120306909, 120306934; aldehyde dehydrogenase family 9 member A1: ALDH9A1; aldehyde dehydrogenase family 7 member A1: ALDH7A1.
* dTDP-glucose <=> dTDP-4-oxo-6-deoxy-D-glucose. dTDP-glucose <=> dTDP-4-oxo-6-deoxy-D-glucose + H2O (R06513, EC 4.2.1.46). Catalysed by dTDP-glucose 4,6-dehydratase: TGDS (120305588).
* N-Acetyl-alpha-D-galactosamine 1-phosphate <=> UDP-N-acetyl-D-galactosamine. UTP + N-Acetyl-alpha-D-galactosamine 1-phosphate <=> Diphosphate + UDP-N-acetyl-D-galactosamine (R10183, EC 2.7.7.83). Catalysed by UDP-N-acetylglucosamine/UDP-N-acetylgalactosamine diphosphorylase: UAP1L1, UAP1.
* Glycerone <=> Glycerone phosphate. ATP + Glycerone <=> ADP + Glycerone phosphate (R01011, EC 2.7.1.29). Catalysed by triose/dihydroxyacetone kinase / FAD-AMP lyase (cyclizing): TKFC (120308336).
* L-Arginine <=> Agmatine. L-Arginine <=> Agmatine + CO2 (R00566, EC 4.1.1.19). Catalysed by arginine decarboxylase: AZIN2 (120301215).
* (S)-Malate <=> Pyruvate + CO2. (S)-Malate + NADP+ <=> Pyruvate + CO2 + NADPH + H+ (R00216, EC 1.1.1.40). Catalysed by malate dehydrogenase (oxaloacetate-decarboxylating)(NADP+): ME1 (120304194), ME3 (120307817).
* Sulfate <=> Adenylyl sulfate. ATP + Sulfate <=> Diphosphate + Adenylyl sulfate (R00529, EC 2.7.7.4). Catalysed by 3'-phosphoadenosine 5'-phosphosulfate synthase: PAPSS1 (120308247), PAPSS2 (120311922).
* Adenylyl sulfate <=> 3'-Phosphoadenylyl sulfate. ATP + Adenylyl sulfate <=> ADP + 3'-Phosphoadenylyl sulfate (R00509, EC 2.7.1.25). Catalysed by 3'-phosphoadenosine 5'-phosphosulfate synthase: PAPSS1, PAPSS2.
* 2,5-Dioxopentanoate <=> 2-Oxoglutarate. 2,5-Dioxopentanoate + NADP+ + H2O <=> 2-Oxoglutarate + NADPH + H+ (R00264, EC 1.2.1.3). Catalysed by aldehyde dehydrogenase (NAD+): ALDH16A1, ALDH3A2, ALDH2.
* Phenylpyruvate <=> L-Phenylalanine. L-Phenylalanine + 2-Oxoglutarate <=> Phenylpyruvate + L-Glutamate (R00694, EC 2.6.1.1, 2.6.1.5). Catalysed by tyrosine aminotransferase: TAT; aspartate aminotransferase, cytoplasmic: GOT1L1, GOT1; aspartate aminotransferase, mitochondrial: GOT2.
* L-Glutamate 5-semialdehyde <=> L-Glutamate. L-Glutamate 5-semialdehyde + NADP+ + H2O <=> L-Glutamate + NADPH + H+ (R13148, EC 1.2.1.88). Catalysed by 1-pyrroline-5-carboxylate dehydrogenase: ALDH4A1 (120313299).
* D-Mannose 6-phosphate <=> 3-Deoxy-D-glycero-D-galacto-non-2-ulopyranosonate 9-phosphate. Phosphoenolpyruvate + D-Mannose 6-phosphate + H2O <=> 3-Deoxy-D-glycero-D-galacto-non-2-ulopyranosonate 9-phosphate + Orthophosphate (R11439, EC 2.5.1.132). Catalysed by sialic acid synthase: NANS.
* 3-Deoxy-D-glycero-D-galacto-non-2-ulopyranosonate <=> CMP-3-deoxy-D-glycero-D-galacto-non-2-ulopyranosonate. CTP + 3-Deoxy-D-glycero-D-galacto-non-2-ulopyranosonate <=> Diphosphate + CMP-3-deoxy-D-glycero-D-galacto-non-2-ulopyranosonate (R11441, EC 2.7.7.92). Catalysed by N-acylneuraminate/3-deoxy-D-glycero-D-galacto-nononate cytidylyltransferase: CMAS.
* UDP-glucuronate <=> UDP-D-xylose. UDP-glucuronate <=> UDP-D-xylose + CO2 (R01384, EC 4.1.1.35). Catalysed by UDP-glucuronate decarboxylase: UXS1 (120301037).
* myo-Inositol <=> D-Glucuronate. myo-Inositol + Oxygen <=> D-Glucuronate + H2O (R01184, EC 1.13.99.1). Catalysed by inositol oxygenase: MIOX (120296741).
* N-Acetyl-D-glucosamine <=> N-Acetyl-D-glucosamine 6-phosphate. ATP + N-Acetyl-D-glucosamine <=> ADP + N-Acetyl-D-glucosamine 6-phosphate (R01201, EC 2.7.1.59). Catalysed by N-acetylglucosamine kinase: NAGK (120303938).
* L-Ornithine <=> Putrescine. L-Ornithine <=> Putrescine + CO2 (R00670, EC 4.1.1.17). Catalysed by ornithine decarboxylase: ODC1 (120302877).
* Lc3Cer <=> Paragloboside. UDP-D-galactose + Lc3Cer <=> UDP + Paragloboside (R05977, EC 2.4.1.275, 2.4.1.-). Catalysed by beta-1,4-galactosyltransferase 1: B4GALT1; beta-1,4-galactosyltransferase 2: B4GALT2; beta-1,4-galactosyltransferase 3: 120300059, 120300788, B4GALT3; beta-1,4-galactosyltransferase 4: B4GALT4 (120300789).
* Hexadecanoic acid <=> Palmitoyl-CoA. ATP + Hexadecanoic acid + CoA <=> AMP + Palmitoyl-CoA + Diphosphate (R01280, EC 6.2.1.3). Catalysed by long-chain-fatty-acid---CoA ligase: ACSL6 (120299774), ACSL1 (120302398), ACSL3 (120303061), ACSL4 (120310370), ACSL5 (120312240); long-chain-fatty-acid---CoA ligase: ACSBG1 (120308167), 120313393.
* Ubiquinone + NADH + H+ => Ubiquinol + NAD+. Ubiquinone + NADH + H+ + 4 H+ <=> Ubiquinol + NAD+ + 4 H+ (R11945, EC 7.1.1.2). Catalysed by NADH dehydrogenase (ubiquinone) Fe-S protein 1: NDUFS1 (120312307); NADH dehydrogenase (ubiquinone) Fe-S protein 2: NDUFS2 (120316993); NADH dehydrogenase (ubiquinone) Fe-S protein 3: NDUFS3 (120314392); NADH dehydrogenase (ubiquinone) Fe-S protein 7: NDUFS7 (120310736); NADH dehydrogenase (ubiquinone) Fe-S protein 8: NDUFS8 (120306937); NADH dehydrogenase (ubiquinone) flavoprotein 1: NDUFV1 (120308304); NADH dehydrogenase (ubiquinone) flavoprotein 2: NDUFV2 (120306268).
* Ubiquinone + Succinate <=> Ubiquinol + Fumarate (R13223, EC 1.3.5.1). Catalysed by succinate dehydrogenase (ubiquinone) flavoprotein subunit: SDHA; succinate dehydrogenase (ubiquinone) iron-sulfur subunit: SDHB.
* D-Ribose 5-phosphate <=> 5-Phospho-alpha-D-ribose 1-diphosphate. ATP + D-Ribose 5-phosphate <=> AMP + 5-Phospho-alpha-D-ribose 1-diphosphate (R01049, EC 2.7.6.1). Catalysed by ribose-phosphate pyrophosphokinase: 120306494, PRPS1 (120313246).
* (Glc)3 (GlcNAc)2 (Man)9 (PP-Dol)1 + Protein asparagine <=> Dolichyl diphosphate + (Glc)3 (GlcNAc)2 (Man)9 (Asn)1. Protein asparagine + G00008 <=> Dolichyl diphosphate + G00009 (R05976, EC 2.4.99.18). Catalysed by dolichyl-diphosphooligosaccharide---protein glycosyltransferase subunit 4: OST4 (120309156); dolichyl-diphosphooligosaccharide---protein glycosyltransferase: STT3B (120305025), STT3A (120313955); dolichyl-diphosphooligosaccharide---protein glycosyltransferase subunit 1 (ribophorin I): RPN1 (120308931); dolichyl-diphosphooligosaccharide---protein glycosyltransferase subunit 2 (ribophorin II): RPN2 (120311637); dolichyl-diphosphooligosaccharide---protein glycosyltransferase subunit DAD1/OST2: DAD1 (120302055); dolichyl-diphosphooligosaccharide---protein glycosyltransferase subunit DDOST/WBP1: DDOST (120319163).
* ADP + Orthophosphate <=> ATP + H2O. ATP + H2O <=> ADP + Orthophosphate (R00086, EC 3.6.1.15, 3.6.1.5, 3.6.1.-). Catalysed by adenosinetriphosphatase: ENTPD2 (120308648); apyrase: ENTPD8 (120298831), ENTPD3 (120305006), ENTPD1 (120314188); nucleoside-triphosphatase: NTPCR (120312369).
* Malonyl-[acyl-carrier protein] + Hexadecanoyl-[acp] <=> 3-Oxostearoyl-[acp]. Hexadecanoyl-[acp] + Malonyl-[acyl-carrier protein] <=> 3-Oxostearoyl-[acp] + Acyl-carrier protein + CO2 (R07762, EC 2.3.1.179, 2.3.1.199). Catalysed by 3-oxoacyl-[acyl-carrier-protein] synthase II: OXSM; elongation of very long chain fatty acids protein 6: ELOVL6 (120305919).
* Tetradecanoyl-[acp] <=> Tetradecanoic acid. Tetradecanoyl-[acp] + H2O <=> Acyl-carrier protein + Tetradecanoic acid (R08159, EC 3.1.2.14). Catalysed by fatty acid synthase, animal type: FASN.
* Hexadecanoyl-[acp] <=> Hexadecanoic acid. Hexadecanoyl-[acp] + H2O <=> Acyl-carrier protein + Hexadecanoic acid (R01706, EC 2.3.1.85). Catalysed by fatty acid synthase, animal type: FASN.
* Hexadecanoic acid <=> Palmitoyl-CoA. Palmitoyl-CoA + H2O <=> CoA + Hexadecanoic acid (R01274, EC 3.1.2.2, 3.1.2.22). Catalysed by acyl-coenzyme A thioesterase 1/2/4: 120299269, 120302447, 120302498; palmitoyl-protein thioesterase: PPT2 (120305194), PPT1 (120316893); acyl-coenzyme A thioesterase 7: ACOT7 (120318977).
* Palmitoyl-CoA + Retinol <=> CoA + Retinyl palmitate (R02367, EC 2.3.1.76). Catalysed by diacylglycerol O-acyltransferase 1: DGAT1.
* Retinol <=> Retinal. Retinol + NAD+ <=> Retinal + NADH + H+ (R02124, EC 1.1.1.1, 1.1.1.105). Catalysed by S-(hydroxymethyl)glutathione dehydrogenase / alcohol dehydrogenase: 120316102; retinol dehydrogenase / 3alpha-hydroxysteroid dehydrogenase: DHRS9; 17beta-estradiol 17-dehydrogenase / all-trans-retinol dehydrogenase (NAD+) / 3alpha(17beta)-hydroxysteroid dehydrogenase (NAD+): 120302959; alcohol dehydrogenase 1/7: 120316094, 120316095, 120316099, 120316104; all-trans-retinol dehydrogenase (NAD+): SDR16C5 (120311676); dehydrogenase/reductase SDR family member 7C: DHRS7C (120301200).
* Retinal <=> Retinoate. Retinal + NAD+ + H2O <=> Retinoate + NADH + H+ (R02123, EC 1.2.1.36). Catalysed by retinal dehydrogenase: ALDH1A2 (120306552), ALDH1A3 (120315206), ALDH1A1 (120316237).
* Retinoate <=> all-trans-4-Hydroxyretinoic acid. Retinoate + [Reduced NADPH---hemoprotein reductase] + Oxygen <=> all-trans-4-Hydroxyretinoic acid + [Oxidized NADPH---hemoprotein reductase] + H2O (R08392, EC 1.14.14.1, 1.14.14.-). Catalysed by cytochrome P450 family 2 subfamily A: 120316365; cytochrome P450 family 2 subfamily C: 120296915, 120298505, 120298506, 120298507, 120317803; cytochrome P450 family 2 subfamily W1: 120319311; cytochrome P450 family 3 subfamily A: 120315615, 120315616, 120315617, 120315618, 120315772, 120315817; cytochrome P450 family 26 subfamily A: 120304918; cytochrome P450 family 26 subfamily B: 120303944; cytochrome P450 family 26 subfamily C: 120304920; cytochrome P450 family 2 subfamily C8: 120296912, 120296913, 120298508, 120317800, 120317801.
* Retinal <=> Retinoate. Retinal + Oxygen + H2O <=> Retinoate + Hydrogen peroxide (R02125, EC 1.2.3.1). Catalysed by aldehyde oxidase: AOX1 (120312632).
* Links Retinol and Retinyl ester. Acyl-CoA + Retinol <=> CoA + Retinyl ester (R02366, EC 2.3.1.76). Catalysed by diacylglycerol O-acyltransferase 1: DGAT1.
* Links Retinyl ester and 11-cis-Retinol. Retinyl ester + H2O <=> 11-cis-Retinol + Fatty acid (R08388, EC 3.1.1.64). Catalysed by retinoid isomerohydrolase / lutein isomerase: RPE65 (120301632).
* 11-cis-Retinol <=> 11-cis-Retinyl palmitate. Palmitoyl-CoA + 11-cis-Retinol <=> CoA + 11-cis-Retinyl palmitate (R08381, EC 2.3.1.76). Catalysed by diacylglycerol O-acyltransferase 1: DGAT1.
* 11-cis-Retinol <=> 11-cis-Retinyl palmitate. Palmitoylphosphatidylcholine + 11-cis-Retinol <=> 11-cis-Retinyl palmitate + 2-Acyl-sn-glycero-3-phosphocholine (R08389, EC 2.3.1.135). Catalysed by phosphatidylcholine-retinol O-acyltransferase: LRAT (120316037).
* Retinol <=> Retinal. Retinol + NADP+ <=> Retinal + NADPH + H+ (R08379, EC 1.1.1.300, 1.1.1.-). Catalysed by short-chain dehydrogenase/reductase 3: DHRS3 (120319156); dehydrogenase/reductase SDR family member 4: 120305788; retinol dehydrogenase 8: RDH8 (120312194), 120315272; retinol dehydrogenase 10: RDH10 (120302992); retinol dehydrogenase 12: 120300616.
* Links Retinol and Retinyl ester. Phosphatidylcholine + Retinol <=> 2-Acyl-sn-glycero-3-phosphocholine + Retinyl ester (R08387, EC 2.3.1.135). Catalysed by phosphatidylcholine-retinol O-acyltransferase: LRAT.
* CoA <=> Acyl-carrier protein. CoA + Apo-[acyl-carrier protein] <=> Adenosine 3',5'-bisphosphate + Acyl-carrier protein (R01625, EC 2.7.8.-). Catalysed by 4'-phosphopantetheinyl transferase: AASDHPPT (120298339).
* Pantetheine 4'-phosphate <=> Dephospho-CoA. Dephospho-CoA + H2O <=> Pantetheine 4'-phosphate + AMP (R03036, EC 3.6.1.9). Catalysed by ectonucleotide pyrophosphatase/phosphodiesterase family member 1/3: ENPP1 (120299359), ENPP3 (120299391).
* Acetyl-CoA <=> Malonyl-CoA. Malonyl-CoA <=> Acetyl-CoA + CO2 (R00233, EC 4.1.1.9). Catalysed by malonyl-CoA decarboxylase: MLYCD (120313766).
* Malonyl-CoA <=> Very-long-chain 3-oxoacyl-CoA. Very-long-chain acyl-CoA + Malonyl-CoA <=> Very-long-chain 3-oxoacyl-CoA + CO2 + CoA (R10825, EC 2.3.1.199). Catalysed by elongation of very long chain fatty acids protein 6: ELOVL6; elongation of very long chain fatty acids protein 2: ELOVL2 (120310780); elongation of very long chain fatty acids protein 5: ELOVL5 (120297561); elongation of very long chain fatty acids protein 1: ELOVL1 (120299028); elongation of very long chain fatty acids protein 4: ELOVL4 (120318927); elongation of very long chain fatty acids protein 7: ELOVL7 (120297500).
* Acetoacetyl-CoA <=> Acetoacetate. Succinyl-CoA + Acetoacetate <=> Succinate + Acetoacetyl-CoA (R00410, EC 2.8.3.5). Catalysed by 3-oxoacid CoA-transferase: OXCT1 (120302847).
* Acetoacetyl-CoA <=> Acetoacetate. ATP + Acetoacetate + CoA <=> AMP + Diphosphate + Acetoacetyl-CoA (R01357, EC 6.2.1.16). Catalysed by acetoacetyl-CoA synthetase: AACS (120314329).
* Cholesterol <=> Cholesterol sulfate. Cholesterol + 3'-Phosphoadenylyl sulfate <=> Cholesterol sulfate + Adenosine 3',5'-bisphosphate (R08977, EC 2.8.2.2). Catalysed by alcohol sulfotransferase: SULT2B1 (120304443), 120304445.
* Cholesterol <=> 7-Dehydrocholesterol. Cholesterol + Oxygen + NADH + H+ <=> 7-Dehydrocholesterol + NAD+ + 2 H2O (R11007, EC 1.14.19.21). Catalysed by cholesterol 7-desaturase: 120308615.
* Cholesterol <=> 7-Dehydrocholesterol. Cholesterol + Oxygen + NADPH + H+ <=> 7-Dehydrocholesterol + NADP+ + 2 H2O (R11008, EC 1.14.19.21). Catalysed by cholesterol 7-desaturase: 120308615.
* 3alpha,7alpha-Dihydroxy-5beta-cholestane <=> 3alpha,7alpha,12alpha-Trihydroxy-5beta-cholestane. 3alpha,7alpha-Dihydroxy-5beta-cholestane + [Reduced NADPH---hemoprotein reductase] + Oxygen <=> 3alpha,7alpha,12alpha-Trihydroxy-5beta-cholestane + [Oxidized NADPH---hemoprotein reductase] + H2O (R07204, EC 1.14.14.139). Catalysed by sterol 12-alpha-hydroxylase: 120296691, 120318053, 120318058, 120318065, 120319285.
* Episterol <=> 5,7,24(28)-Ergostatrienol. Episterol + 2 Ferrocytochrome b5 + Oxygen + 2 H+ <=> 5,7,24(28)-Ergostatrienol + 2 Ferricytochrome b5 + 2 H2O (R07505). Catalysed by Delta7-sterol 5-desaturase: SC5D.
* 24-Methylenecholesterol <=> 24-epi-Campesterol. 24-Methylenecholesterol + NADPH + H+ <=> 24-epi-Campesterol + NADP+ (R11096, EC 1.3.1.-). Catalysed by Delta24-sterol reductase: DHCR24.
* beta-Alanine <=> beta-Alanyl-L-lysine. ATP + L-Lysine + beta-Alanine <=> ADP + Orthophosphate + beta-Alanyl-L-lysine (R00910, EC 6.3.2.11). Catalysed by carnosine synthase: CARNS1 (120306944).
* beta-Alanine <=> Carnosine. ATP + L-Histidine + beta-Alanine <=> ADP + Orthophosphate + Carnosine (R01164, EC 6.3.2.11). Catalysed by carnosine synthase: CARNS1.
* Carnosine <=> beta-Alanyl-N(pi)-methyl-L-histidine. S-Adenosyl-L-methionine + Carnosine <=> S-Adenosyl-L-homocysteine + beta-Alanyl-N(pi)-methyl-L-histidine (R02144, EC 2.1.1.22). Catalysed by carnosine N-methyltransferase: CARNMT1 (120316141).
* beta-Alanine <=> Carnosine. Carnosine + H2O <=> beta-Alanine + L-Histidine (R01166, EC 3.4.13.18, 3.4.13.20). Catalysed by beta-Ala-His dipeptidase: CNDP1 (120304164); cytosolic nonspecific dipeptidase: CNDP2 (120304161).
* beta-Alanine + N(pi)-Methyl-L-histidine <=> beta-Alanyl-N(pi)-methyl-L-histidine. ATP + N(pi)-Methyl-L-histidine + beta-Alanine <=> ADP + Orthophosphate + beta-Alanyl-N(pi)-methyl-L-histidine (R03286, EC 6.3.2.11). Catalysed by carnosine synthase: CARNS1.
* beta-Alanine + N(pi)-Methyl-L-histidine <=> beta-Alanyl-N(pi)-methyl-L-histidine. beta-Alanyl-N(pi)-methyl-L-histidine + H2O <=> beta-Alanine + N(pi)-Methyl-L-histidine (R03288, EC 3.4.13.20). Catalysed by beta-Ala-His dipeptidase: CNDP1.
* 3-Oxopropanoate <=> beta-Alanine. beta-Alanine + 2-Oxoglutarate <=> 3-Oxopropanoate + L-Glutamate (R00908, EC 2.6.1.19). Catalysed by 4-aminobutyrate aminotransferase / (S)-3-amino-2-methylpropionate transaminase: ABAT.
* Propanoyl-CoA <=> (S)-Methylmalonyl-CoA. (S)-Methylmalonyl-CoA <=> Propanoyl-CoA + CO2 (R00923, EC 4.1.1.-). Catalysed by ethylmalonyl-CoA/methylmalonyl-CoA decarboxylase: ECHDC1 (120299825).
* Methylmalonate <=> (R)-Methylmalonyl-CoA. Methylmalonate + CoA + ATP <=> (R)-Methylmalonyl-CoA + AMP + Diphosphate (R03383, EC 6.2.1.-). Catalysed by malonyl-CoA/methylmalonyl-CoA synthetase: ACSF3 (120302479).
* Propanoyl-CoA <=> 2-Methylacetoacetyl-CoA. Propanoyl-CoA + Acetyl-CoA <=> CoA + 2-Methylacetoacetyl-CoA (R00927, EC 2.3.1.16). Catalysed by acetyl-CoA acyltransferase 2: ACAA2; acetyl-CoA acyltransferase: HADHB; acetyl-CoA acyltransferase 1: ACAA1.
* Propanoyl-CoA <=> Enzyme N6-(S-propyldihydrolipoyl)lysine. Propanoyl-CoA + Enzyme N6-(dihydrolipoyl)lysine <=> CoA + Enzyme N6-(S-propyldihydrolipoyl)lysine (R10998, EC 2.3.1.168). Catalysed by 2-oxoisovalerate dehydrogenase E2 component (dihydrolipoyl transacylase): DBT.
